One subsystem of model_red (coltonlloyd/OptAux), a genome-scale metabolic model of Escherichia coli str. K-12 substr. MG1655: 41 reactions and 15 genes.

reaction | equation | compartment | EC | gene rule | PMID
Acetyl-CoA acyltransferase (hexadecanoyl-CoA), (r) | Coenzyme A + 3-Oxooctadecanoyl-CoA <-> Palmitoyl-CoA (n-C16:0CoA) + Acetyl-CoA | cytosol | - | fadI or fadA | -
Acetyl-CoA C-acetyltransferase | 2 Acetyl-CoA <-> Acetoacetyl-CoA + Coenzyme A | cytosol | 2.3.1.9 | atoB or fadI or fadA | -
3-hydroxyacyl-CoA dehydrogenase (acetoacetyl-CoA) | Acetoacetyl-CoA + Nicotinamide adenine dinucleotide - reduced + H+ <-> (S)-3-Hydroxybutanoyl-CoA + Nicotinamide adenine dinucleotide | cytosol | 1.1.1.35 | fadB or fadJ | -
3-hydroxyacyl-CoA dehydratase (3-hydroxybutanoyl-CoA) | (S)-3-Hydroxybutanoyl-CoA <-> Crotonoyl-CoA + H2O | cytosol | 4.2.1.150, 4.2.1.17, 4.2.1.55 | fadB or fadJ | -
Acyl-CoA dehydrogenase (butanoyl-CoA) | Butanoyl-CoA + Flavin adenine dinucleotide oxidized <-> Crotonoyl-CoA + Flavin adenine dinucleotide reduced | cytosol | 1.3.3.6, 1.3.8.1, 1.3.8.7 | fadE | -
Acetyl-CoA C-acyltransferase (butanoyl-CoA) (r) | Butanoyl-CoA + Acetyl-CoA <-> Coenzyme A + 3-Oxohexanoyl-CoA | cytosol | 2.3.1.16, 2.3.1.9 | fadI or fadA | -
3-hydroxyacyl-CoA dehydrogenase (3-oxohexanoyl-CoA) | Nicotinamide adenine dinucleotide - reduced + H+ + 3-Oxohexanoyl-CoA <-> (S)-3-Hydroxyhexanoyl-CoA + Nicotinamide adenine dinucleotide | cytosol | 1.1.1.211, 1.1.1.35 | fadB or fadJ | -
3-hydroxyacyl-CoA dehydratase (3-hydroxyhexanoyl-CoA) | (S)-3-Hydroxyhexanoyl-CoA <-> H2O + Trans-Hex-2-enoyl-CoA | cytosol | 4.2.1.17, 4.2.1.74 | fadB or fadJ | -
Acyl-CoA dehydrogenase (hexanoyl-CoA) | Hexanoyl-CoA (n-C6:0CoA) + Flavin adenine dinucleotide oxidized <-> Flavin adenine dinucleotide reduced + Trans-Hex-2-enoyl-CoA | cytosol | 1.3.99.3 | fadE | -
Acetyl-CoA C-acyltransferase (hexanoyl-CoA) (r) | Acetyl-CoA + Hexanoyl-CoA (n-C6:0CoA) <-> Coenzyme A + 3-Oxooctanoyl-CoA | cytosol | 2.3.1.9 | fadI or fadA | -
3-hydroxyacyl-CoA dehydrogenase (3-oxooctanoyl-CoA) | 3-Oxooctanoyl-CoA + Nicotinamide adenine dinucleotide - reduced + H+ <-> Nicotinamide adenine dinucleotide + (S)-3-Hydroxyoctanoyl-CoA | cytosol | 1.1.1.211, 1.1.1.35 | fadB or fadJ | -
3-hydroxyacyl-CoA dehydratase (3-hydroxyoctanoyl-CoA) | (S)-3-Hydroxyoctanoyl-CoA <-> Trans-Oct-2-enoyl-CoA + H2O | cytosol | 4.2.1.17, 4.2.1.74 | fadB or fadJ | -
Acyl-CoA dehydrogenase (octanoyl-CoA) | Octanoyl-CoA (n-C8:0CoA) + Flavin adenine dinucleotide oxidized <-> Trans-Oct-2-enoyl-CoA + Flavin adenine dinucleotide reduced | cytosol | 1.3.3.6, 1.3.8.7, 1.3.8.8 | fadE | -
Acetyl-CoA C-acyltransferase (octanoyl-CoA) (r) | Octanoyl-CoA (n-C8:0CoA) + Acetyl-CoA <-> 3-Oxodecanoyl-CoA + Coenzyme A | cytosol | 2.3.1.16, 2.3.1.9 | fadI or fadA | -
3-hydroxyacyl-CoA dehydrogenase (3-oxodecanoyl-CoA) | 3-Oxodecanoyl-CoA + Nicotinamide adenine dinucleotide - reduced + H+ <-> (S)-3-Hydroxydecanoyl-CoA + Nicotinamide adenine dinucleotide | cytosol | 1.1.1.211, 1.1.1.35 | fadB or fadJ | -
3-hydroxyacyl-CoA dehydratase (3-hydroxydecanoyl-CoA) | (S)-3-Hydroxydecanoyl-CoA <-> H2O + Trans-Dec-2-enoyl-CoA | cytosol | 4.2.1.17, 4.2.1.74 | fadB or fadJ | -
Acyl-CoA dehydrogenase (decanoyl-CoA) | Decanoyl-CoA (n-C10:0CoA) + Flavin adenine dinucleotide oxidized <-> Flavin adenine dinucleotide reduced + Trans-Dec-2-enoyl-CoA | cytosol | 1.3.99.3 | fadE | -
Acetyl-CoA C-acyltransferase (decanoyl-CoA) (r) | Decanoyl-CoA (n-C10:0CoA) + Acetyl-CoA <-> 3-Oxododecanoyl-CoA + Coenzyme A | cytosol | 2.3.1.9 | fadI or fadA | -
3-hydroxyacyl-CoA dehydrogenase (3-oxododecanoyl-CoA) | 3-Oxododecanoyl-CoA + Nicotinamide adenine dinucleotide - reduced + H+ <-> (S)-3-Hydroxydodecanoyl-CoA + Nicotinamide adenine dinucleotide | cytosol | 1.1.1.211, 1.1.1.35 | fadB or fadJ | -
3-hydroxyacyl-CoA dehydratase (3-hydroxydodecanoyl-CoA) | (S)-3-Hydroxydodecanoyl-CoA <-> H2O + Trans-Dodec-2-enoyl-CoA | cytosol | 4.2.1.17, 4.2.1.74 | fadB or fadJ | -
Acyl-CoA dehydrogenase (dodecanoyl-CoA) | Dodecanoyl-CoA (n-C12:0CoA) + Flavin adenine dinucleotide oxidized <-> Flavin adenine dinucleotide reduced + Trans-Dodec-2-enoyl-CoA | cytosol | 1.3.3.6, 1.3.8.7, 1.3.8.8 | fadE | -
Acetyl-CoA C-acyltransferase (dodecanoyl-CoA) (r) | Dodecanoyl-CoA (n-C12:0CoA) + Acetyl-CoA <-> 3-Oxotetradecanoyl-CoA + Coenzyme A | cytosol | 2.3.1.16, 2.3.1.9 | fadI or fadA | -
3-hydroxyacyl-CoA dehydrogenase (3-oxotetradecanoyl-CoA) | 3-Oxotetradecanoyl-CoA + Nicotinamide adenine dinucleotide - reduced + H+ <-> (S)-3-Hydroxytetradecanoyl-CoA + Nicotinamide adenine dinucleotide | cytosol | 1.1.1.211, 1.1.1.35 | fadB or fadJ | -
3-hydroxyacyl-CoA dehydratase (3-hydroxytetradecanoyl-CoA) | (S)-3-Hydroxytetradecanoyl-CoA <-> H2O + Trans-Tetradec-2-enoyl-CoA | cytosol | 4.2.1.17, 4.2.1.74 | fadB or fadJ | -
Acyl-CoA dehydrogenase (tetradecanoyl-CoA) | Tetradecanoyl-CoA (n-C14:0CoA) + Flavin adenine dinucleotide oxidized <-> Flavin adenine dinucleotide reduced + Trans-Tetradec-2-enoyl-CoA | cytosol | 1.3.3.6, 1.3.8.7, 1.3.8.8 | fadE | -
3-cis-2-trans-enoyl-CoA isomerase | Tetradecenoyl-CoA (n-C14:1CoA) <-> Trans-Tetradec-2-enoyl-CoA | cytosol | 5.3.3.8 | fadB | -
Acetyl-CoA C-acyltransferase (tetradecanoyl-CoA) (r) | Tetradecanoyl-CoA (n-C14:0CoA) + Acetyl-CoA <-> Coenzyme A + 3-Oxohexadecanoyl-CoA | cytosol | 2.3.1.155, 2.3.1.16, 2.3.1.9 | fadI or fadA | -
3-hydroxyacyl-CoA dehydrogenase (3-oxohexadecanoyl-CoA) | Nicotinamide adenine dinucleotide - reduced + H+ + 3-Oxohexadecanoyl-CoA <-> Nicotinamide adenine dinucleotide + (S)-3-Hydroxyhexadecanoyl-CoA | cytosol | 1.1.1.211, 1.1.1.35 | fadB or fadJ | -
3-hydroxyacyl-CoA dehydratase (3-hydroxyhexadecanoyl-CoA) | (S)-3-Hydroxyhexadecanoyl-CoA <-> H2O + Trans-Hexadec-2-enoyl-CoA | cytosol | 4.2.1.17, 4.2.1.74 | fadB or fadJ | -
Acyl-CoA dehydrogenase (hexadecanoyl-CoA) | Palmitoyl-CoA (n-C16:0CoA) + Flavin adenine dinucleotide oxidized <-> Flavin adenine dinucleotide reduced + Trans-Hexadec-2-enoyl-CoA | cytosol | 1.3.3.6, 1.3.8.7, 1.3.8.8 | fadE | -
3-cis-2-trans-enoyl-CoA isomerase | Hexadecenoyl-CoA (n-C16:1CoA) <-> Trans-Hexadec-2-enoyl-CoA | cytosol | 5.3.3.8 | fadB | -
Acetyl-CoA carboxylase | Acetyl-CoA + ATP + Bicarbonate -> Malonyl-CoA + H+ + ADP + Phosphate | cytosol | 6.4.1.2 | accA and accD and accB and accC | -
Malonyl-CoA-ACP transacylase | Acyl carrier protein + Malonyl-CoA <-> Malonyl-[acyl-carrier protein] + Coenzyme A | cytosol | 2.3.1.-, 2.3.1.0, 2.3.1.39 | acpP and fabD | -
Beta-ketoacyl-ACP synthase | Acetyl-ACP + Malonyl-[acyl-carrier protein] + H+ -> Acyl carrier protein + Acetoacetyl-ACP + CO2 | cytosol | 2.3.1.-, 2.3.1.179, 2.3.1.180 | fabB or fabF | -
Acetyl-CoA ACP transacylase | Acyl carrier protein + Acetyl-CoA <-> Acetyl-ACP + Coenzyme A | cytosol | 2.3.1.-, 2.3.1.179, 2.3.1.180 | acpP and fabH | -
Beta-ketoacyl-ACP synthase (2) | Malonyl-[acyl-carrier protein] + H+ + Acetyl-CoA -> Coenzyme A + Acetoacetyl-ACP + CO2 | cytosol | 2.3.1.180 | fabH | -
Malonyl-ACP decarboxylase | Malonyl-[acyl-carrier protein] + H+ -> Acetyl-ACP + CO2 | cytosol | 2.3.1, 4.1.1.87 | fabB | -
Acyl-CoA dehydrogenase (octadecanoyl-CoA) | Stearoyl-CoA (n-C18:0CoA) + Flavin adenine dinucleotide oxidized <-> Trans-Octadec-2-enoyl-CoA + Flavin adenine dinucleotide reduced | cytosol | - | fadE | -
3-cis-2-trans-enoyl-CoA isomerase | Octadecenoyl-CoA (n-C18:1CoA) <-> Trans-Octadec-2-enoyl-CoA | cytosol | 5.3.3.8 | fadB | -
3-hydroxyacyl-CoA dehydratase (3-hydroxyoctadecanoyl-CoA) | (S)-3-Hydroxyoctadecanoyl-CoA <-> Trans-Octadec-2-enoyl-CoA + H2O | cytosol | 4.2.1.134, 4.2.1.17 | fadB or fadJ | -
3-hydroxyacyl-CoA dehydrogenase (3-oxooctadecanoyl-CoA), peroxisomal | Nicotinamide adenine dinucleotide - reduced + 3-Oxooctadecanoyl-CoA + H+ <-> (S)-3-Hydroxyoctadecanoyl-CoA + Nicotinamide adenine dinucleotide | cytosol | 1.1.1.35 | fadB or fadJ | -

Genes: atoB, fadI, fadA, accA, accD, accB, accC, fadE, acpP, fabH, fadB, fadJ, fabB, fabF, fabD

Subsystem: Membrane Lipid Metabolism